A KEGG organism pathway
Organism: Acinetobacter sp. C26M
Genes are placed on KEGG's reference pathway by orthology. The organism may not use every step.
Only part of this genome's gene assignments is listed here.

Reactions:
Chorismate => Anthranilate. Chorismate + L-Glutamine <=> Anthranilate + Pyruvate + L-Glutamate (R00986, EC 4.1.3.27). Catalysed by anthranilate synthase component I: trpE (NDN11_16675).

This pathway is Phenazine biosynthesis - Acinetobacter sp. C26M.
KEGG pathway accz00405
Class: Metabolism > Biosynthesis of other secondary metabolites
